One subsystem of 2702.153 (emmamglass/bacterialvaginosis_interactions), a genome-scale metabolic model of Gardnerella vaginalis: 5 reactions and 4 genes.
The model file names no subsystems; reactions are grouped by the subsystem or pathway that their identifiers have in BiGG, VMH, KEGG or MetaCyc, so a group may be only a fragment of its pathway.
Identifiers like lbw:C3V36_08805 are KEGG genes, often of other species, which seem to stand in for this genome's matching genes.

reaction | equation | compartment | EC | gene rule | PMID
5-amino-6-(5-phosphoribitylamino)uracil phosphatase | 5-Amino-6--5-phosphoribitylaminouracil + H2O -> 4--1-D-Ribitylamino-5-aminouracil + Phosphate | cytosol | 3.1.3.-, 3.1.3.104 | lbw:C3V36_08805 | -
FAD nucleotidohydrolase | FAD + H2O -> FMN + AMP + 2 H+ | cytosol | 3.6.1.18, 3.6.1.9 | - | -
ATP:riboflavin 5'-phosphotransferase | Riboflavin + ATP <-> ADP + FMN | cytosol | 2.7.1.26 | sbr:SY1_23010 or pra:PALO_10240 or gva:HMPREF0424_0288 | -
ATP:FMN adenylyltransferase | ATP + FMN -> FAD + PPi | cytosol | 2.7.7.2 | sbr:SY1_23010 or gva:HMPREF0424_0288 | -
Fmn Hydrolase | H2O + FMN -> Phosphate + H+ + Riboflavin | cytosol | 3.1.3.-, 3.1.3.102, 3.1.3.2 | pra:PALO_10240 | -

Subsystem: Riboflavin metabolism